Organism: Saccharomyces cerevisiae
Category: Metabolite Pathway / Metabolic

## Reactions
1. Hydrogen Ion + Glycerone phosphate + NADPH => NADP + Glycerol 3-phosphate
2. (2E)-Hexadecenoyl-CoA + Glycerol 3-phosphate => Coenzyme A + 1-palmitoylglycerol 3-phosphate; enzyme: Glycerol-3-phosphate O-acyltransferase (GPT2, SCT1)
3. Palmityl-CoA + 1-palmitoylglycerol 3-phosphate => Coenzyme A + PA(12:0/16:1(9Z)); enzyme: oleoyl-CoA: lysophosphatidate acyltransferase (LOA1, ALE1, TGL4, SLC1, TGL5)
4. Transport: PA(12:0/16:1(9Z)) [Endoplasmic Reticulum] => PA(12:0/16:1(9Z)) [Mitochondrial Outer Membrane]; transporter: ERMES COMPLEX (MMM1, MDM12, MDM10, MDM34)
5. Transport: PA(12:0/16:1(9Z)) [Mitochondrial Outer Membrane] => PA(12:0/16:1(9Z)) [Inner Membrane]; transporter: Ups1/Mdm35p heterodimer (UPS1, MDM35)
6. PA(12:0/16:1(9Z)) + Cytidine triphosphate + Hydrogen Ion => CDP-DG(12:0/16:1(9Z)) + Pyrophosphate; enzyme: Phosphatidate cytidylyltransferase (CDS1, TAM41); EC 2.7.7.41
7. CDP-DG(12:0/16:1(9Z)) + Glycerol 3-phosphate => Cytidine monophosphate + PGP(16:0/16:0) + Hydrogen Ion; enzyme: CDP-diacylglycerol--glycerol-3-phosphate 3-phosphatidyltransferase (PGS1); EC 2.7.8.5
8. Water + PGP(16:0/16:0) => PG(16:0/16:0) + Phosphate; enzyme: Phosphatidylglycerophosphatase GEP4, mitochondrial (GEP4); EC 3.1.3.27
9. PG(16:0/16:0) + CDP-DG(16:1(9Z)/26:1(9Z)) => Cytidine monophosphate + CL(12:0/16:1(9Z)/16:1(9Z)/26:1(9Z)) + Hydrogen Ion; enzyme: Cardiolipin synthase (CMP-forming) (CRD1); EC 2.7.8.41
10. CL(12:0/16:1(9Z)/16:1(9Z)/26:1(9Z)) => CL(12:0/16:1(9Z)/16:1(9Z)/26:1(9Z)) (the change is not specified)
11. CL(12:0/16:1(9Z)/16:1(9Z)/26:1(9Z)) => 1-MLCL(0:0/12:0/16:1(9Z)/16:1(9Z)); enzyme: lipase Cldp1 (CENPK1137D_3078)
12. 1-MLCL(0:0/12:0/16:1(9Z)/16:1(9Z)) => 2-MLCL(12:0/16:1(9Z)/16:1(9Z)/0:0)
13. 2-MLCL(12:0/16:1(9Z)/16:1(9Z)/0:0) => 2-MLCL(12:0/16:1(9Z)/16:1(9Z)/0:0) (the change is not specified)
14. 2-MLCL(12:0/16:1(9Z)/16:1(9Z)/0:0) => CL(12:0/16:1(9Z)/16:1(9Z)/26:1(9Z)); enzyme: transacylase Taz1p (CENPK1137D_1833)

## Proteins
Glycerol-3-phosphate O-acyltransferase 2 (GPT2, P36148); Glycerol-3-phosphate O-acyltransferase 1 (SCT1, P32784); acyl-CoA:lyso-phospholipid acyltransferase (ALE1, Q08548); Probable 1-acyl-sn-glycerol-3-phosphate acyltransferase (SLC1, P33333); Lipase 4 (TGL4, P36165); Lysophosphatidic acid:oleoyl-CoA acyltransferase 1 (LOA1, Q06508); Lipase 5 (TGL5, Q12043); CDP-diacylglycerol--glycerol-3-phosphate 3-phosphatidyltransferase (PGS1, P25578); Phosphatidate cytidylyltransferase, mitochondrial (TAM41, P53230); Phosphatidylglycerophosphatase GEP4, mitochondrial (GEP4, P38812); Protein UPS1, mitochondrial (UPS1, Q05776); Mitochondrial distribution and morphology protein 34 (MDM34, P53083); Phosphatidate cytidylyltransferase (CDS1, P38221); Mitochondrial distribution and morphology protein 35 (MDM35, O60200); Maintenance of mitochondrial morphology protein 1 (MMM1, P41800); Mitochondrial distribution and morphology protein 10 (MDM10, P18409); Mitochondrial distribution and morphology protein 12 (MDM12, Q92328); Cardiolipin synthase (CMP-forming) (CRD1, Q07560); lipase Cldp1 (CENPK1137D_3078, N1P9W4); transacylase Taz1p (CENPK1137D_1833, N1NWI7)

## Metabolites
(2E)-Hexadecenoyl-CoA; 1-MLCL(0:0/12:0/16:1(9Z)/16:1(9Z)); 1-palmitoylglycerol 3-phosphate; 2-MLCL(12:0/16:1(9Z)/16:1(9Z)/0:0); CDP-DG(12:0/16:1(9Z)); CDP-DG(16:1(9Z)/26:1(9Z)); CL(12:0/16:1(9Z)/16:1(9Z)/26:1(9Z)); Coenzyme A; Cytidine monophosphate; Cytidine triphosphate; Glycerol 3-phosphate; Glycerone phosphate; Hydrogen Ion; NADP; NADPH; PA(12:0/16:1(9Z)); PG(16:0/16:0); PGP(16:0/16:0); Palmityl-CoA; Phosphate; Pyrophosphate; Water

## Summary
The biosynthesis of cardiolipin (CL) begins in the endoplasmic reticulum. Glycerone phosphate interacts with an NADPH resulting in the release of NADP and glycerol 3-phosphate. Glycerol 3-phosphate reacts with glycerol-3-phosphate O-acyltransferase resulting in the release of 1-acyl-sn-glycerol 3-phosphate (lysophosphatidic acid or LysoPA). The resulting compound reacts with an acyl-CoA via lysophosphatidate acyltransferase, resulting in the release of a phosphatidic acid (PA or 1,2-diacyl-sn-glycerol 3-phosphate). Phosphatidic acid is transported to the mitochondrial outer membrane. Once in, it gets transported into the mitochondrial inner membrane. The phosphatidic acid reacts with cytidine triphosphate through a phosphatidate cytidyltransferase resulting in the release of a CDP-diacylglycerol (CDP-DG). The resulting compound reacts with a glycerol 3-phosphate through a CDP-diacylglycerol-glycerol-3-phosphate 3-phosphatidyltransferase resulting in the release of cytidine monophosphate and phosphatidylglycerophosphate (PGP). PGP reacts with phosphatidylglycerophosphatase GEP4 resulting in the release of phosphatidylglycerol (PG). PG reacts with a CDP-DG through a cardiolipin synthase resulting in the release of CL and cytidine monophosphate. Cardiolipin remodelling begins with the removal of an acyl chain to form 1-monolysocardiolipin (1-MLCL) via the lipase Cld1p. This is followed by the enzyme Taz1p transferring an acyl chain from a phospholipid (e.g. phosphatidylcholine) to reform cardiolipin.

## References
PMID 8196651, PMID 7961476, PMID 15210723, PMID 7476212, PMID 8789261, PMID 9169874, PMID 11544256, PMID 8196765, PMID 24374639, PMID 7608137, PMID 1332308, PMID 8972579, PMID 8203164

Pathway: Cardiolipin Biosynthesis CL(12:0/16:1(9Z)/16:1(9Z)/26:1(9Z)) (SMP0006641, PW007439)